Cardiolipin Biosynthesis CL(a-13:0/a-25:0/i-16:0/i-22:0)[rac] (SMP0425773)

Organism: Mus musculus
Category: Metabolite Pathway / Metabolic

Summary
Cardiolipin (CL) is an important component of the inner mitochondrial membrane where it constitutes about 20% of the total lipid composition. It is essential for the optimal function of numerous enzymes that are involved in mitochondrial energy metabolism (Wikipedia). Cardiolipin biosynthesis occurs mainly in the mitochondria, but there also exists an alternative synthesis route for CDP-diacylglycerol that takes place in the endoplasmic reticulum. This second route may supplement this pathway. All membrane-localized enzymes are coloured dark green in the image. First, dihydroxyacetone phosphate (or glycerone phosphate) from glycolysis is used by the cytosolic enzyme glycerol-3-phosphate dehydrogenase [NAD(+)] to synthesize sn-glycerol 3-phosphate. Second, the mitochondrial outer membrane enzyme glycerol-3-phosphate acyltransferase esterifies an acyl-group to the sn-1 position of sn-glycerol 3-phosphate to form 1-acyl-sn-glycerol 3-phosphate (lysophosphatidic acid or LPA). Third, the enzyme 1-acyl-sn-glycerol-3-phosphate acyltransferase converts LPA into phosphatidic acid (PA or 1,2-diacyl-sn-glycerol 3-phosphate) by esterifying an acyl-group to the sn-2 position of the glycerol backbone. PA is then transferred to the inner mitochondrial membrane to continue cardiolipin synthesis. Fourth, magnesium-dependent phosphatidate cytidylyltransferase catalyzes the conversion of PA into CDP-diacylglycerol. Fifth, CDP-diacylglycerol--glycerol-3-phosphate 3-phosphatidyltransferase synthesizes phosphatidylglycerophosphate (PGP). Sixth, phosphatidylglycerophosphatase and protein-tyrosine phosphatase dephosphorylates PGP to form phosphatidylglycerol (PG). Last, cardiolipin synthase catalyzes the synthesis of cardiolipin by transferring a phosphatidyl group from a second CDP-diacylglycerol to PG. It requires a divalent metal cation cofactor.

References
PMID 3027100, PMID 3755721, PMID 3015943, PMID 1721057, PMID 16682971, PMID 16141072